Cardiolipin Biosynthesis CL(8:0/12:0/18:2(9Z,11Z)/i-21:0) (SMP0305063)

Organism: Mus musculus
Category: Metabolite Pathway / Metabolic

Summary:
Cardiolipin (CL) is an important component of the inner mitochondrial membrane where it constitutes about 20% of the total lipid composition. It is essential for the optimal function of numerous enzymes that are involved in mitochondrial energy metabolism (Wikipedia). Cardiolipin biosynthesis occurs mainly in the mitochondria, but there also exists an alternative synthesis route for CDP-diacylglycerol that takes place in the endoplasmic reticulum. This second route may supplement this pathway. All membrane-localized enzymes are coloured dark green in the image. First, dihydroxyacetone phosphate (or glycerone phosphate) from glycolysis is used by the cytosolic enzyme glycerol-3-phosphate dehydrogenase [NAD(+)] to synthesize sn-glycerol 3-phosphate. Second, the mitochondrial outer membrane enzyme glycerol-3-phosphate acyltransferase esterifies an acyl-group to the sn-1 position of sn-glycerol 3-phosphate to form 1-acyl-sn-glycerol 3-phosphate (lysophosphatidic acid or LPA). Third, the enzyme 1-acyl-sn-glycerol-3-phosphate acyltransferase converts LPA into phosphatidic acid (PA or 1,2-diacyl-sn-glycerol 3-phosphate) by esterifying an acyl-group to the sn-2 position of the glycerol backbone. PA is then transferred to the inner mitochondrial membrane to continue cardiolipin synthesis. Fourth, magnesium-dependent phosphatidate cytidylyltransferase catalyzes the conversion of PA into CDP-diacylglycerol. Fifth, CDP-diacylglycerol--glycerol-3-phosphate 3-phosphatidyltransferase synthesizes phosphatidylglycerophosphate (PGP). Sixth, phosphatidylglycerophosphatase and protein-tyrosine phosphatase dephosphorylates PGP to form phosphatidylglycerol (PG). Last, cardiolipin synthase catalyzes the synthesis of cardiolipin by transferring a phosphatidyl group from a second CDP-diacylglycerol to PG. It requires a divalent metal cation cofactor.

References:
PMID 3027100, PMID 3755721, PMID 3015943, PMID 1721057, PMID 16682971, PMID 16141072